Pathway: Selenocompound metabolism - Chlamydia muridarum Nigg 2 MCR
KEGG pathway cmn00450
Organism: Chlamydia muridarum Nigg 2 MCR (Prokaryotes > Bacteria > Chlamydiota > Chlamydia)
Projected from a reference pathway through KEGG orthologs, so not all of it need apply to this organism.
Class: Metabolism > Metabolism of other amino acids

[Reactions]
- L-Selenocysteine => L-Alanine + Hydrogen selenide. L-Selenocysteine + Reduced acceptor <=> Hydrogen selenide + L-Alanine + Acceptor (R03599, EC 4.4.1.16). Catalysed by cysteine desulfurase / selenocysteine lyase: BB17_00335.
- L-Selenomethionine => Selenomethionyl-tRNA(Met). ATP + L-Selenomethionine + tRNA(Met) <=> AMP + Diphosphate + Selenomethionyl-tRNA(Met) (R04773, EC 6.1.1.10). Catalysed by methionyl-tRNA synthetase: BB17_01605.
